KBase model GCF_000212415.1: Glycerolipid metabolism
Organism: Treponema brennaborense DSM 12168
3 reactions and 4 genes.
The model file names no subsystems; reactions are grouped by the subsystem or pathway that their identifiers have in BiGG, VMH, KEGG or MetaCyc, so a group may be only a fragment of its pathway.

1. ATP:glycerol 3-phosphotransferase (rxn00615_c0), EC 2.7.1.30
   ATP + Glycerol <-> ADP + H+ + Glycerol-3-phosphate  (cytosol)
   Genes: TREBR_RS01990

2. Glycerol:NAD+ oxidoreductase (rxn00763_c0), EC 1.1.1.-, 1.1.1.1, 1.1.1.21
   NAD + Glycerol <-> NADH + H+ + D-Glyceraldehyde  (cytosol)
   Genes: TREBR_RS00460

3. D-Glyceraldehyde:NAD+ oxidoreductase (rxn01286_c0), EC 1.2.1.3
   H2O + NAD + D-Glyceraldehyde -> NADH + 2 H+ + Glycerate  (cytosol)
   Genes: TREBR_RS12430 and TREBR_RS02165